Gut microbiome atlas model msp_0649: Tryptophan metabolism
Organism: Acidaminococcus sp. Marseille-P4266 (metagenomic species pangenome msp_0649)
7 reactions.
The model file names no subsystems; reactions are grouped by the subsystem or pathway that their identifiers have in BiGG, VMH, KEGG or MetaCyc, so a group may be only a fragment of its pathway.

- H2O + Formylanthranilate <-> Formate + H+ + Anthranilate in the cytosol. N-Formylanthranilate amidohydrolase (EC 3.5.1.9), no gene assigned.
- H2O + N-Formylkynurenine <-> Formate + H+ + L-Kynurenine in the cytosol. N-Formyl-L-kynurenine amidohydrolase (EC 3.5.1.9), no gene assigned.
- H2O + 5-Hydroxy-N-formylkynurenine <-> Formate + H+ + 5-Hydroxykynurenine in the cytosol. Aryl-formylamine amidohydrolase (EC 3.5.1.9), no gene assigned.
- H2O + NAD + Indoleacetaldehyde -> NADH + 2 H+ + Indoleacetate in the cytosol. Indole-3-acetaldehyde:NAD+ oxidoreductase (EC 1.2.1.3), no gene assigned.
- 2 H2O + 3-Indoleacetonitrile <-> NH3 + Indoleacetate in the cytosol. 3-Indoleacetonitrile aminohydrolase (EC 3.5.5.1), no gene assigned.
- H2O + Indole-3-acetamide -> NH3 + Indoleacetate in the cytosol. Indole-3-acetamide amidohydrolase (EC 3.5.1.4), no gene assigned.
- H2O + NAD + 5-Hydroxyindoleacetaldehyde -> NADH + 2 H+ + 5-Hydroxyindoleacetate in the cytosol. 5-Hydroxyindoleacetaldehyde:NAD+ oxidoreductase (EC 1.2.1.3), no gene assigned.